# Cardiolipin Biosynthesis CL(i-13:0/a-13:0/i-22:0/i-14:0)[rac] (SMP0357778)

Organism: Homo sapiens
Category: Metabolite Pathway / Metabolic

## Summary
Cardiolipin (CL) is an important component of the inner mitochondrial membrane where it constitutes about 20% of the total lipid composition. It is essential for the optimal function of numerous enzymes that are involved in mitochondrial energy metabolism (Wikipedia). Cardiolipin biosynthesis occurs mainly in the mitochondria, but there also exists an alternative synthesis route for CDP-diacylglycerol that takes place in the endoplasmic reticulum. This second route may supplement this pathway. All membrane-localized enzymes are coloured dark green in the image. First, dihydroxyacetone phosphate (or glycerone phosphate) from glycolysis is used by the cytosolic enzyme glycerol-3-phosphate dehydrogenase [NAD(+)] to synthesize sn-glycerol 3-phosphate. Second, the mitochondrial outer membrane enzyme glycerol-3-phosphate acyltransferase esterifies an acyl-group to the sn-1 position of sn-glycerol 3-phosphate to form 1-acyl-sn-glycerol 3-phosphate (lysophosphatidic acid or LPA). Third, the enzyme 1-acyl-sn-glycerol-3-phosphate acyltransferase converts LPA into phosphatidic acid (PA or 1,2-diacyl-sn-glycerol 3-phosphate) by esterifying an acyl-group to the sn-2 position of the glycerol backbone. PA is then transferred to the inner mitochondrial membrane to continue cardiolipin synthesis. Fourth, magnesium-dependent phosphatidate cytidylyltransferase catalyzes the conversion of PA into CDP-diacylglycerol. Fifth, CDP-diacylglycerol--glycerol-3-phosphate 3-phosphatidyltransferase synthesizes phosphatidylglycerophosphate (PGP). Sixth, phosphatidylglycerophosphatase and protein-tyrosine phosphatase dephosphorylates PGP to form phosphatidylglycerol (PG). Last, cardiolipin synthase catalyzes the synthesis of cardiolipin by transferring a phosphatidyl group from a second CDP-diacylglycerol to PG. It requires a divalent metal cation cofactor.

## Proteins
Glycerol-3-phosphate dehydrogenase [NAD(+)], cytoplasmic (GPD1, P21695); 1-Acyl-sn-glycerol-3-phosphate acyltransferase epsilon (AGPAT5, Q9NUQ2); Phosphatidate cytidylyltransferase 2 (CDS2, O95674); CDP-diacylglycerol--glycerol-3-phosphate 3-phosphatidyltransferase, mitochondrial (PGS1, Q32NB8); Phosphatidylglycerophosphatase and protein-tyrosine phosphatase 1 (PTPMT1, Q8WUK0); Cardiolipin synthase (CRLS1, Q9UJA2); Glycerol-3-phosphate acyltransferase

## Genes in the diagram
GPAM

## Metabolites
Anteisotridecanoyl-CoA; CDP-DG(i-13:0/a-13:0); CDP-DG(i-22:0/i-14:0); Coenzyme A; Cytidine monophosphate; Cytidine triphosphate; Dihydroxyacetone phosphate; Glycerol 3-phosphate; Hydrogen Ion; Isotridecanoyl-CoA; LysoPA(i-13:0/0:0); NAD; NADH; PA(i-13:0/a-13:0); PG(16:0/16:0); PGP(i-13:0/a-13:0); Phosphate; Pyrophosphate; Water

## Reactions among these elements
1. Dihydroxyacetone phosphate + NADH => Glycerol 3-phosphate + NAD; catalyst: Glycerol-3-phosphate dehydrogenase [NAD(+)], cytoplasmic (GPD1)
2. Isotridecanoyl-CoA + Glycerol 3-phosphate => Coenzyme A + LysoPA(i-13:0/0:0); catalyst: Glycerol-3-phosphate acyltransferase (GPAM)
3. LysoPA(i-13:0/0:0) + Anteisotridecanoyl-CoA => PA(i-13:0/a-13:0) + Coenzyme A; catalyst: 1-Acyl-sn-glycerol-3-phosphate acyltransferase epsilon (AGPAT5)
4. Cytidine triphosphate + PA(i-13:0/a-13:0) => Pyrophosphate + CDP-DG(i-13:0/a-13:0); catalyst: Phosphatidate cytidylyltransferase 2 (CDS2)
5. CDP-DG(i-13:0/a-13:0) + Glycerol 3-phosphate => PGP(i-13:0/a-13:0) + Cytidine monophosphate; catalyst: CDP-diacylglycerol--glycerol-3-phosphate 3-phosphatidyltransferase, mitochondrial (PGS1)

## References
PMID 16678169, PMID 21173190, PMID 22409430, PMID 16460752, PMID 24549054, PMID 7772607, PMID 14702039, PMID 17974005